AGORA2 Clostridium difficile CD196: Purine catabolism
Organism: Clostridium difficile CD196
11 reactions and 16 genes.

1. 5aizc decarboxylase, EC 4.1.1.21
   5-amino-1-(5-phospho-D-ribosyl)imidazole-4-carboxylate + proton → 5-amino-1-(5-phospho-D-ribosyl)imidazole + Carbon dioxide  (cytosol)
   Genes: 645462.11.peg.233

2. Adenosine Deaminase, EC 3.5.4.4
   Adenosine + Water + proton → Inosine + Ammonium  (cytosol)
   Genes: 645462.11.peg.1769

3. Purine-Nucleoside Phosphorylase (Inosine), EC 2.4.2.1, 2.4.2.15
   Inosine + hydrogenphosphate ⇌ Hypoxanthine + alpha-D-Ribose 1-phosphate  (cytosol)
   Genes: 645462.11.peg.1135

4. Purine-Nucleoside Phosphorylase (Deoxyinosine), EC 2.4.2.1, 2.4.2.4
   Deoxyinosine + hydrogenphosphate ⇌ 2-Deoxy-D-ribose 1-phosphate + Hypoxanthine  (cytosol)
   Genes: 645462.11.peg.1135

5. Purine-Nucleoside Phosphorylase (Deoxyadenosine), EC 2.4.2.1
   2-deoxyadenosine + hydrogenphosphate ⇌ 2-Deoxy-D-ribose 1-phosphate + Adenine  (cytosol)
   Genes: 645462.11.peg.1135

6. Purine-Nucleoside Phosphorylase (Deoxyguanosine), EC 2.4.2.1, 2.4.2.4
   Deoxyguanosine + hydrogenphosphate ⇌ 2-Deoxy-D-ribose 1-phosphate + Guanine  (cytosol)
   Genes: 645462.11.peg.1135

7. Guanine Deaminase, EC 3.5.4.3
   Guanine + Water + proton → Ammonium + Xanthine  (cytosol)
   Genes: 645462.11.peg.3183 or 645462.11.peg.2065 or 645462.11.peg.1677

8. xanthine phosphoribosyltransferase, EC 2.4.2.22, 2.4.2.8
   5-Phospho-alpha-D-ribose 1-diphosphate + Xanthine → Diphosphate + Xanthosine 5-phosphate  (cytosol)
   Genes: 645462.3.2280.peg

9. Xanthine:NAD+ Oxidoreductase, EC 1.17.1.4
   Water + Nicotinamide adenine dinucleotide + Xanthine → proton + Nicotinamide adenine dinucleotide - reduced + Urate  (cytosol)
   Genes: (645462.11.peg.2063 or 645462.11.peg.2057 or 645462.11.peg.2084) and (645462.11.peg.3179 or 645462.11.peg.2070) and (645462.11.peg.2083 or 645462.11.peg.2064 or 645462.11.peg.3179 or 645462.11.peg.2071)

10. Purine-Nucleoside Phosphorylase (Guanosine), EC 2.4.2.1, 2.4.2.15
   Guanosine + hydrogenphosphate ⇌ Guanine + alpha-D-Ribose 1-phosphate  (cytosol)
   Genes: 645462.11.peg.1135

11. 5-Nucleotidase (IMP), EC 3.1.3.5, 3.1.3.99
   Water + IMP → Inosine + hydrogenphosphate  (cytosol)
   Genes: 645462.11.peg.2530